# Cardiolipin Biosynthesis CL(a-13:0/i-16:0/i-16:0/i-19:0)[rac] (SMP0440061)

Organism: Homo sapiens
Category: Metabolite Pathway / Metabolic

## Description
Cardiolipin (CL) is an important component of the inner mitochondrial membrane where it constitutes about 20% of the total lipid composition. It is essential for the optimal function of numerous enzymes that are involved in mitochondrial energy metabolism (Wikipedia). Cardiolipin biosynthesis occurs mainly in the mitochondria, but there also exists an alternative synthesis route for CDP-diacylglycerol that takes place in the endoplasmic reticulum. This second route may supplement this pathway. All membrane-localized enzymes are coloured dark green in the image. First, dihydroxyacetone phosphate (or glycerone phosphate) from glycolysis is used by the cytosolic enzyme glycerol-3-phosphate dehydrogenase [NAD(+)] to synthesize sn-glycerol 3-phosphate. Second, the mitochondrial outer membrane enzyme glycerol-3-phosphate acyltransferase esterifies an acyl-group to the sn-1 position of sn-glycerol 3-phosphate to form 1-acyl-sn-glycerol 3-phosphate (lysophosphatidic acid or LPA). Third, the enzyme 1-acyl-sn-glycerol-3-phosphate acyltransferase converts LPA into phosphatidic acid (PA or 1,2-diacyl-sn-glycerol 3-phosphate) by esterifying an acyl-group to the sn-2 position of the glycerol backbone. PA is then transferred to the inner mitochondrial membrane to continue cardiolipin synthesis. Fourth, magnesium-dependent phosphatidate cytidylyltransferase catalyzes the conversion of PA into CDP-diacylglycerol. Fifth, CDP-diacylglycerol--glycerol-3-phosphate 3-phosphatidyltransferase synthesizes phosphatidylglycerophosphate (PGP). Sixth, phosphatidylglycerophosphatase and protein-tyrosine phosphatase dephosphorylates PGP to form phosphatidylglycerol (PG). Last, cardiolipin synthase catalyzes the synthesis of cardiolipin by transferring a phosphatidyl group from a second CDP-diacylglycerol to PG. It requires a divalent metal cation cofactor.

## References
PMID 16678169, PMID 21173190, PMID 22409430, PMID 16460752, PMID 24549054, PMID 7772607, PMID 14702039, PMID 17974005